Path2Models BMID000000142493: Butanoate metabolism
Organism: Cardinium endosymbiont cEper1 of Encarsia pergandiella
4 reactions and 5 genes.
The model assigns no subsystems; reactions are grouped by the KEGG pathway of their KEGG reaction, so a group may be only a fragment of its pathway. Arrows are two-way because the pipeline did not curate directions.

reaction | equation | compartment | EC | gene rule | PMID
(3R)-3-Hydroxybutanoyl-CoA hydro-lyase | H2O + crotonoyl-CoA(4-) ⇌ (R)-3-hydroxybutanoyl-CoA(4-) | intracellular | 1.1.1.36, 4.2.1.55 | CAHE_0583 | -
(S)-3-Hydroxybutanoyl-CoA hydro-lyase | H2O + crotonoyl-CoA(4-) ⇌ (S)-3-hydroxybutanoyl-CoA(4-) | intracellular | 4.2.1.-, 4.2.1.116, 4.2.1.17, 4.2.1.55 | CAHE_0583 | -
Acetyl-CoA:formate C-acetyltransferase | CoA + pyruvate ⇌ acetyl-CoA(4-) + formate | intracellular | 1.97.1.4, 2.3.1.54 | CAHE_0047 or CAHE_0063 or CAHE_0453 or CAHE_0581 | -
pyruvate:ferredoxin 2-oxidoreductase (CoA-acetylating) | H(+) + CO(2) + reduced ferredoxin + acetyl-CoA(4-) ⇌ CoA + oxidized ferredoxin + pyruvate | intracellular | 1.2.7.-, 1.2.7.1 | CAHE_0047 or CAHE_0063 or CAHE_0453 or CAHE_0581 | -

Genes: CAHE_0583, CAHE_0047, CAHE_0063, CAHE_0453, CAHE_0581